Pool reactions in Homo sapiens
Subsystem of model (SysBioChalmers/EnzymeConstrained_humanModels), a genome-scale metabolic model of Homo sapiens. It holds 22 reactions and 13 genes.

- 1-acylglycerol-VLDL pool + H2O → fatty acid-LD-TG1 pool + glycerol in the cytosol. HMR_0010 (EC 3.1.1.23), encoded by MGLL or ABHD12 or ABHD6.
- 0.19 1,2-diacylglycerol-LD-TAG pool + 0.0014 1-acyl-PE pool + 0.0024 1-radyl-2-acyl-sn-glycero-3-phosphocholine + 0.0006 2-lysolecithin pool + 0.005 cholesterol + 0.34 cholesterol-ester pool + 0.005 fatty acid-LD-TG1 pool + 0.0008 O-1-alk-1-enyl-2-acyl-sn-glycero-3-phosphoethanolamine + 0.0092 PC-LD pool + 0.0034 PE-LD pool + 0.0016 PI pool + 0.0002 PS-LD pool + 0.0004 SM pool + 0.44 TAG-LD pool → lipid droplet in the cytosol. HMR_0031, encoded by PLIN3 or PLIN2 or BSCL2 or FITM2.
- lipid droplet → 0.19 1,2-diacylglycerol-LD-TAG pool + 0.0014 1-acyl-PE pool + 0.0024 1-radyl-2-acyl-sn-glycero-3-phosphocholine + 0.0006 2-lysolecithin pool + 0.005 cholesterol + 0.34 cholesterol-ester pool + 0.005 fatty acid-LD-TG1 pool + 0.0008 O-1-alk-1-enyl-2-acyl-sn-glycero-3-phosphoethanolamine + 0.0092 PC-LD pool + 0.0034 PE-LD pool + 0.0016 PI pool + 0.0002 PS-LD pool + 0.0004 SM pool + 0.44 TAG-LD pool in the cytosol. HMR_0032, encoded by PRKACA or PRKACB or FABP4 or PPP1CA or PPP1CC or PPP1CB.
- 0.0001 (10Z)-heptadecenoyl-CoA + 0.0001 (11Z)-docosenoyl-CoA + 0.0001 (11Z)-eicosenoyl-CoA + 0.0001 (11Z,14Z)-eicosadienoyl-CoA + 0.0001 (11Z,14Z,17Z)-eicosatrienoyl-CoA + 0.0001 (13Z)-docosenoyl-CoA + 0.0001 (13Z)-eicosenoyl-CoA + 0.0001 (13Z)-octadecenoyl-CoA + 0.0001 (13Z,16Z)-docosadienoyl-CoA + 0.0001 (15Z)-tetracosenoyl-CoA + 0.0008 (4Z,7Z,10Z,13Z,16Z)-docosapentaenoyl-CoA + 0.0268 (4Z,7Z,10Z,13Z,16Z,19Z)-docosahexaenoyl-CoA + 0.0001 (5Z,8Z,11Z)-eicosatrienoyl-CoA + 0.0068 (5Z,8Z,11Z,14Z,17Z)-eicosapentaenoyl-CoA + 0.0001 (6Z,9Z)-octadecadienoyl-CoA + 0.0024 (6Z,9Z,12Z,15Z)-octadecatetraenoyl-CoA + 0.0001 (6Z,9Z,12Z,15Z,18Z)-tetracosapentaenoyl-CoA + 0.0001 (6Z,9Z,12Z,15Z,18Z,21Z)-tetracosahexaenoyl-CoA + 0.0001 (7Z)-octadecenoyl-CoA + 0.0001 (7Z)-tetradecenoyl-CoA + 0.0008 (7Z,10Z,13Z,16Z)-docosatetraenoyl-CoA + 0.0053 (7Z,10Z,13Z,16Z,19Z)-docosapentaenoyl-CoA + 0.0001 (8Z,11Z)-eicosadienoyl-CoA + 0.0001 (8Z,11Z,14Z,17Z)-eicosatetraenoyl-CoA + 0.0001 (9E)-octadecenoyl-CoA + 0.0001 (9E)-tetradecenoyl-CoA + 0.0001 (9Z,12Z,15Z,18Z)-tetracosatetraenoyl-CoA + 0.0001 (9Z,12Z,15Z,18Z,21Z)-tetracosapentaenoyl-CoA + 0.0001 10,13,16,19-docosatetraenoyl-CoA + 0.0001 10,13,16-docosatrienoyl-CoA + 0.0001 12,15,18,21-tetracosatetraenoyl-CoA + 0.0001 13,16,19-docosatrienoyl-CoA + 0.0001 5-tetradecenoyl-CoA + 0.0288 7-hexadecenoyl-CoA + 0.0001 9-eicosenoyl-CoA + 0.0001 9-heptadecenoyl-CoA + 0.0544 arachidonyl-CoA + 0.0241 cis-vaccenoyl-CoA + 0.0091 dihomo-gamma-linolenoyl-CoA + 0.0001 docosanoyl-CoA + 0.0001 eicosanoyl-CoA + 0.0048 gamma-linolenoyl-CoA + 0.0001 heneicosanoyl-CoA + 0.0001 heptadecanoyl-CoA + 0.0001 hexacosanoyl-CoA + 0.0001 hexacosenoyl-CoA + 0.0001 lauroyl-CoA + 0.0031 linolenoyl-CoA + 0.16 linoleoyl-CoA + 0.0174 myristoyl-CoA + 0.0001 nonadecanoyl-CoA + 0.2632 oleoyl-CoA + 0.0001 palmitoleoyl-CoA + 0.27 palmitoyl-CoA + 0.0001 pentadecanoyl-CoA + 0.118 stearoyl-CoA + 0.0001 tetracosanoyl-CoA + 0.0001 tricosanoyl-CoA + 0.0001 tridecanoyl-CoA → acyl-CoA-CL pool in the cytosol. HMR_0545, no gene assigned. PMID 1550861.
- 0.0001 (10Z)-heptadecenoyl-CoA + 0.0001 (11Z)-docosenoyl-CoA + 0.0001 (11Z)-eicosenoyl-CoA + 0.0001 (11Z,14Z)-eicosadienoyl-CoA + 0.0001 (11Z,14Z,17Z)-eicosatrienoyl-CoA + 0.0001 (13Z)-docosenoyl-CoA + 0.0001 (13Z)-eicosenoyl-CoA + 0.0001 (13Z)-octadecenoyl-CoA + 0.0001 (13Z,16Z)-docosadienoyl-CoA + 0.0001 (15Z)-tetracosenoyl-CoA + 0.0016 (4Z,7Z,10Z,13Z,16Z)-docosapentaenoyl-CoA + 0.0081 (4Z,7Z,10Z,13Z,16Z,19Z)-docosahexaenoyl-CoA + 0.0001 (5Z,8Z,11Z)-eicosatrienoyl-CoA + 0.0003 (5Z,8Z,11Z,14Z,17Z)-eicosapentaenoyl-CoA + 0.0001 (6Z,9Z)-octadecadienoyl-CoA + 0.0025 (6Z,9Z,12Z,15Z)-octadecatetraenoyl-CoA + 0.0001 (6Z,9Z,12Z,15Z,18Z)-tetracosapentaenoyl-CoA + 0.0001 (6Z,9Z,12Z,15Z,18Z,21Z)-tetracosahexaenoyl-CoA + 0.0001 (7Z)-octadecenoyl-CoA + 0.0001 (7Z)-tetradecenoyl-CoA + 0.0032 (7Z,10Z,13Z,16Z)-docosatetraenoyl-CoA + 0.0018 (7Z,10Z,13Z,16Z,19Z)-docosapentaenoyl-CoA + 0.0001 (8Z,11Z)-eicosadienoyl-CoA + 0.0001 (8Z,11Z,14Z,17Z)-eicosatetraenoyl-CoA + 0.0001 (9E)-octadecenoyl-CoA + 0.0001 (9E)-tetradecenoyl-CoA + 0.0001 (9Z,12Z,15Z,18Z)-tetracosatetraenoyl-CoA + 0.0001 (9Z,12Z,15Z,18Z,21Z)-tetracosapentaenoyl-CoA + 0.0001 10,13,16,19-docosatetraenoyl-CoA + 0.0001 10,13,16-docosatrienoyl-CoA + 0.0001 12,15,18,21-tetracosatetraenoyl-CoA + 0.0001 13,16,19-docosatrienoyl-CoA + 0.0001 5-tetradecenoyl-CoA + 0.0229 7-hexadecenoyl-CoA + 0.0001 9-eicosenoyl-CoA + 0.0001 9-heptadecenoyl-CoA + 0.0521 arachidonyl-CoA + 0.0217 cis-vaccenoyl-CoA + 0.0023 dihomo-gamma-linolenoyl-CoA + 0.0001 docosanoyl-CoA + 0.0001 eicosanoyl-CoA + 0.003 gamma-linolenoyl-CoA + 0.0001 heneicosanoyl-CoA + 0.0001 heptadecanoyl-CoA + 0.0001 hexacosanoyl-CoA + 0.0001 hexacosenoyl-CoA + 0.0001 lauroyl-CoA + 0.0119 linolenoyl-CoA + 0.281 linoleoyl-CoA + 0.0024 myristoyl-CoA + 0.0001 nonadecanoyl-CoA + 0.4226 oleoyl-CoA + 0.0001 palmitoleoyl-CoA + 0.12 palmitoyl-CoA + 0.0001 pentadecanoyl-CoA + 0.0384 stearoyl-CoA + 0.0001 tetracosanoyl-CoA + 0.0001 tricosanoyl-CoA + 0.0001 tridecanoyl-CoA → acyl-CoA-LD-TG2 pool in the cytosol. HMR_0546, no gene assigned. PMID 16137923.
- 0.0001 (10Z)-heptadecenoyl-CoA + 0.0001 (11Z)-docosenoyl-CoA + 0.0001 (11Z)-eicosenoyl-CoA + 0.0001 (11Z,14Z)-eicosadienoyl-CoA + 0.0001 (11Z,14Z,17Z)-eicosatrienoyl-CoA + 0.0001 (13Z)-docosenoyl-CoA + 0.0001 (13Z)-eicosenoyl-CoA + 0.0001 (13Z)-octadecenoyl-CoA + 0.0001 (13Z,16Z)-docosadienoyl-CoA + 0.0001 (15Z)-tetracosenoyl-CoA + 0.0011 (4Z,7Z,10Z,13Z,16Z)-docosapentaenoyl-CoA + 0.0221 (4Z,7Z,10Z,13Z,16Z,19Z)-docosahexaenoyl-CoA + 0.0001 (5Z,8Z,11Z)-eicosatrienoyl-CoA + 0.0035 (5Z,8Z,11Z,14Z,17Z)-eicosapentaenoyl-CoA + 0.0001 (6Z,9Z)-octadecadienoyl-CoA + 0.0026 (6Z,9Z,12Z,15Z)-octadecatetraenoyl-CoA + 0.0001 (6Z,9Z,12Z,15Z,18Z)-tetracosapentaenoyl-CoA + 0.0001 (6Z,9Z,12Z,15Z,18Z,21Z)-tetracosahexaenoyl-CoA + 0.0001 (7Z)-octadecenoyl-CoA + 0.0001 (7Z)-tetradecenoyl-CoA + 0.0022 (7Z,10Z,13Z,16Z)-docosatetraenoyl-CoA + 0.0038 (7Z,10Z,13Z,16Z,19Z)-docosapentaenoyl-CoA + 0.0001 (8Z,11Z)-eicosadienoyl-CoA + 0.0001 (8Z,11Z,14Z,17Z)-eicosatetraenoyl-CoA + 0.0001 (9E)-octadecenoyl-CoA + 0.0001 (9E)-tetradecenoyl-CoA + 0.0001 (9Z,12Z,15Z,18Z)-tetracosatetraenoyl-CoA + 0.0001 (9Z,12Z,15Z,18Z,21Z)-tetracosapentaenoyl-CoA + 0.0001 10,13,16,19-docosatetraenoyl-CoA + 0.0001 10,13,16-docosatrienoyl-CoA + 0.0001 12,15,18,21-tetracosatetraenoyl-CoA + 0.0001 13,16,19-docosatrienoyl-CoA + 0.0001 5-tetradecenoyl-CoA + 0.014 7-hexadecenoyl-CoA + 0.0001 9-eicosenoyl-CoA + 0.0001 9-heptadecenoyl-CoA + 0.0264 arachidonyl-CoA + 0.0194 cis-vaccenoyl-CoA + 0.0141 dihomo-gamma-linolenoyl-CoA + 0.0001 docosanoyl-CoA + 0.0001 eicosanoyl-CoA + 0.0081 gamma-linolenoyl-CoA + 0.0001 heneicosanoyl-CoA + 0.0001 heptadecanoyl-CoA + 0.0001 hexacosanoyl-CoA + 0.0001 hexacosenoyl-CoA + 0.0001 lauroyl-CoA + 0.0023 linolenoyl-CoA + 0.278 linoleoyl-CoA + 0.003 myristoyl-CoA + 0.0001 nonadecanoyl-CoA + 0.4519 oleoyl-CoA + 0.0001 palmitoleoyl-CoA + 0.0849 palmitoyl-CoA + 0.0001 pentadecanoyl-CoA + 0.0584 stearoyl-CoA + 0.0001 tetracosanoyl-CoA + 0.0001 tricosanoyl-CoA + 0.0001 tridecanoyl-CoA → acyl-CoA-LD-TG3 pool in the cytosol. HMR_0547, no gene assigned. PMID 16137924.
- 0.0005 (10Z)-heptadecenoyl-CoA + 0.0005 (11Z)-docosenoyl-CoA + 0.0005 (11Z)-eicosenoyl-CoA + 0.0005 (11Z,14Z)-eicosadienoyl-CoA + 0.0005 (11Z,14Z,17Z)-eicosatrienoyl-CoA + 0.0005 (13Z)-docosenoyl-CoA + 0.0005 (13Z)-eicosenoyl-CoA + 0.0005 (13Z)-octadecenoyl-CoA + 0.0005 (13Z,16Z)-docosadienoyl-CoA + 0.0005 (15Z)-tetracosenoyl-CoA + 0.0039 (4Z,7Z,10Z,13Z,16Z)-docosapentaenoyl-CoA + 0.0252 (4Z,7Z,10Z,13Z,16Z,19Z)-docosahexaenoyl-CoA + 0.0005 (5Z,8Z,11Z)-eicosatrienoyl-CoA + 0.0109 (5Z,8Z,11Z,14Z,17Z)-eicosapentaenoyl-CoA + 0.0005 (6Z,9Z)-octadecadienoyl-CoA + 0.0026 (6Z,9Z,12Z,15Z)-octadecatetraenoyl-CoA + 0.0005 (6Z,9Z,12Z,15Z,18Z)-tetracosapentaenoyl-CoA + 0.0005 (6Z,9Z,12Z,15Z,18Z,21Z)-tetracosahexaenoyl-CoA + 0.0005 (7Z)-octadecenoyl-CoA + 0.0005 (7Z)-tetradecenoyl-CoA + 0.0011 (7Z,10Z,13Z,16Z)-docosatetraenoyl-CoA + 0.0056 (7Z,10Z,13Z,16Z,19Z)-docosapentaenoyl-CoA + 0.0005 (8Z,11Z)-eicosadienoyl-CoA + 0.0178 (8Z,11Z,14Z,17Z)-eicosatetraenoyl-CoA + 0.0005 (9E)-octadecenoyl-CoA + 0.0005 (9E)-tetradecenoyl-CoA + 0.0005 (9Z,12Z,15Z,18Z)-tetracosatetraenoyl-CoA + 0.0005 (9Z,12Z,15Z,18Z,21Z)-tetracosapentaenoyl-CoA + 0.0005 10,13,16,19-docosatetraenoyl-CoA + 0.0005 10,13,16-docosatrienoyl-CoA + 0.0005 12,15,18,21-tetracosatetraenoyl-CoA + 0.0005 13,16,19-docosatrienoyl-CoA + 0.0005 5-tetradecenoyl-CoA + 0.0105 7-hexadecenoyl-CoA + 0.0005 9-eicosenoyl-CoA + 0.0005 9-heptadecenoyl-CoA + 0.0709 arachidonyl-CoA + 0.0271 cis-vaccenoyl-CoA + 0.0228 dihomo-gamma-linolenoyl-CoA + 0.0005 docosanoyl-CoA + 0.0005 eicosanoyl-CoA + 0.0036 gamma-linolenoyl-CoA + 0.0005 heneicosanoyl-CoA + 0.0005 heptadecanoyl-CoA + 0.0005 hexacosanoyl-CoA + 0.0005 hexacosenoyl-CoA + 0.0005 lauroyl-CoA + 0.0047 linolenoyl-CoA + 0.2479 linoleoyl-CoA + 0.0054 myristoyl-CoA + 0.0005 nonadecanoyl-CoA + 0.1143 oleoyl-CoA + 0.0005 palmitoleoyl-CoA + 0.2781 palmitoyl-CoA + 0.0005 pentadecanoyl-CoA + 0.1271 stearoyl-CoA + 0.0005 tetracosanoyl-CoA + 0.0005 tricosanoyl-CoA + 0.0005 tridecanoyl-CoA → acyl-CoA-LD-PC pool in the cytosol. HMR_0548, no gene assigned. PMID 16137925.
- 0.0005 (10Z)-heptadecenoyl-CoA + 0.0005 (11Z)-docosenoyl-CoA + 0.0005 (11Z)-eicosenoyl-CoA + 0.0005 (11Z,14Z)-eicosadienoyl-CoA + 0.0005 (11Z,14Z,17Z)-eicosatrienoyl-CoA + 0.0005 (13Z)-docosenoyl-CoA + 0.0005 (13Z)-eicosenoyl-CoA + 0.0005 (13Z)-octadecenoyl-CoA + 0.0005 (13Z,16Z)-docosadienoyl-CoA + 0.0005 (15Z)-tetracosenoyl-CoA + 0.0052 (4Z,7Z,10Z,13Z,16Z)-docosapentaenoyl-CoA + 0.0459 (4Z,7Z,10Z,13Z,16Z,19Z)-docosahexaenoyl-CoA + 0.0005 (5Z,8Z,11Z)-eicosatrienoyl-CoA + 0.0221 (5Z,8Z,11Z,14Z,17Z)-eicosapentaenoyl-CoA + 0.0005 (6Z,9Z)-octadecadienoyl-CoA + 0.0025 (6Z,9Z,12Z,15Z)-octadecatetraenoyl-CoA + 0.0005 (6Z,9Z,12Z,15Z,18Z)-tetracosapentaenoyl-CoA + 0.0005 (6Z,9Z,12Z,15Z,18Z,21Z)-tetracosahexaenoyl-CoA + 0.0005 (7Z)-octadecenoyl-CoA + 0.0005 (7Z)-tetradecenoyl-CoA + 0.0007 (7Z,10Z,13Z,16Z)-docosatetraenoyl-CoA + 0.0067 (7Z,10Z,13Z,16Z,19Z)-docosapentaenoyl-CoA + 0.0005 (8Z,11Z)-eicosadienoyl-CoA + 0.0163 (8Z,11Z,14Z,17Z)-eicosatetraenoyl-CoA + 0.0005 (9E)-octadecenoyl-CoA + 0.0005 (9E)-tetradecenoyl-CoA + 0.0005 (9Z,12Z,15Z,18Z)-tetracosatetraenoyl-CoA + 0.0005 (9Z,12Z,15Z,18Z,21Z)-tetracosapentaenoyl-CoA + 0.0005 10,13,16,19-docosatetraenoyl-CoA + 0.0005 10,13,16-docosatrienoyl-CoA + 0.0005 12,15,18,21-tetracosatetraenoyl-CoA + 0.0005 13,16,19-docosatrienoyl-CoA + 0.0005 5-tetradecenoyl-CoA + 0.0327 7-hexadecenoyl-CoA + 0.0005 9-eicosenoyl-CoA + 0.0005 9-heptadecenoyl-CoA + 0.2125 arachidonyl-CoA + 0.0285 cis-vaccenoyl-CoA + 0.0411 dihomo-gamma-linolenoyl-CoA + 0.0005 docosanoyl-CoA + 0.0005 eicosanoyl-CoA + 0.0011 gamma-linolenoyl-CoA + 0.0005 heneicosanoyl-CoA + 0.0005 heptadecanoyl-CoA + 0.0005 hexacosanoyl-CoA + 0.0005 hexacosenoyl-CoA + 0.0005 lauroyl-CoA + 0.0166 linolenoyl-CoA + 0.1312 linoleoyl-CoA + 0.0319 myristoyl-CoA + 0.0005 nonadecanoyl-CoA + 0.0619 oleoyl-CoA + 0.0005 palmitoleoyl-CoA + 0.1243 palmitoyl-CoA + 0.0005 pentadecanoyl-CoA + 0.1983 stearoyl-CoA + 0.0005 tetracosanoyl-CoA + 0.0005 tricosanoyl-CoA + 0.0005 tridecanoyl-CoA → acyl-CoA-LD-PE pool in the cytosol. HMR_0549, no gene assigned. PMID 16137926.
- 0.0005 (10Z)-heptadecenoyl-CoA + 0.0005 (11Z)-docosenoyl-CoA + 0.0005 (11Z)-eicosenoyl-CoA + 0.0005 (11Z,14Z)-eicosadienoyl-CoA + 0.0005 (11Z,14Z,17Z)-eicosatrienoyl-CoA + 0.0005 (13Z)-docosenoyl-CoA + 0.0005 (13Z)-eicosenoyl-CoA + 0.0005 (13Z)-octadecenoyl-CoA + 0.0005 (13Z,16Z)-docosadienoyl-CoA + 0.0005 (15Z)-tetracosenoyl-CoA + 0.0055 (4Z,7Z,10Z,13Z,16Z)-docosapentaenoyl-CoA + 0.0931 (4Z,7Z,10Z,13Z,16Z,19Z)-docosahexaenoyl-CoA + 0.0005 (5Z,8Z,11Z)-eicosatrienoyl-CoA + 0.0286 (5Z,8Z,11Z,14Z,17Z)-eicosapentaenoyl-CoA + 0.0005 (6Z,9Z)-octadecadienoyl-CoA + 0.0025 (6Z,9Z,12Z,15Z)-octadecatetraenoyl-CoA + 0.0005 (6Z,9Z,12Z,15Z,18Z)-tetracosapentaenoyl-CoA + 0.0005 (6Z,9Z,12Z,15Z,18Z,21Z)-tetracosahexaenoyl-CoA + 0.0005 (7Z)-octadecenoyl-CoA + 0.0005 (7Z)-tetradecenoyl-CoA + 0.0043 (7Z,10Z,13Z,16Z)-docosatetraenoyl-CoA + 0.0329 (7Z,10Z,13Z,16Z,19Z)-docosapentaenoyl-CoA + 0.0005 (8Z,11Z)-eicosadienoyl-CoA + 0.0174 (8Z,11Z,14Z,17Z)-eicosatetraenoyl-CoA + 0.0005 (9E)-octadecenoyl-CoA + 0.0005 (9E)-tetradecenoyl-CoA + 0.0005 (9Z,12Z,15Z,18Z)-tetracosatetraenoyl-CoA + 0.0005 (9Z,12Z,15Z,18Z,21Z)-tetracosapentaenoyl-CoA + 0.0005 10,13,16,19-docosatetraenoyl-CoA + 0.0005 10,13,16-docosatrienoyl-CoA + 0.0005 12,15,18,21-tetracosatetraenoyl-CoA + 0.0005 13,16,19-docosatrienoyl-CoA + 0.0005 5-tetradecenoyl-CoA + 0.0058 7-hexadecenoyl-CoA + 0.0005 9-eicosenoyl-CoA + 0.0005 9-heptadecenoyl-CoA + 0.2005 arachidonyl-CoA + 0.0131 cis-vaccenoyl-CoA + 0.0089 dihomo-gamma-linolenoyl-CoA + 0.0005 docosanoyl-CoA + 0.0005 eicosanoyl-CoA + 0.0011 gamma-linolenoyl-CoA + 0.0005 heneicosanoyl-CoA + 0.0005 heptadecanoyl-CoA + 0.0005 hexacosanoyl-CoA + 0.0005 hexacosenoyl-CoA + 0.0005 lauroyl-CoA + 0.0035 linolenoyl-CoA + 0.0177 linoleoyl-CoA + 0.0055 myristoyl-CoA + 0.0005 nonadecanoyl-CoA + 0.0323 oleoyl-CoA + 0.0005 palmitoleoyl-CoA + 0.0337 palmitoyl-CoA + 0.0005 pentadecanoyl-CoA + 0.4731 stearoyl-CoA + 0.0005 tetracosanoyl-CoA + 0.0005 tricosanoyl-CoA + 0.0005 tridecanoyl-CoA → acyl-CoA-LD-PS pool in the cytosol. HMR_0550, no gene assigned. PMID 16137927.
- 0.0005 (10Z)-heptadecenoyl-CoA + 0.0005 (11Z)-docosenoyl-CoA + 0.0005 (11Z)-eicosenoyl-CoA + 0.0005 (11Z,14Z)-eicosadienoyl-CoA + 0.0005 (11Z,14Z,17Z)-eicosatrienoyl-CoA + 0.0005 (13Z)-docosenoyl-CoA + 0.0005 (13Z)-eicosenoyl-CoA + 0.0005 (13Z)-octadecenoyl-CoA + 0.0005 (13Z,16Z)-docosadienoyl-CoA + 0.0005 (15Z)-tetracosenoyl-CoA + 0.0124 (4Z,7Z,10Z,13Z,16Z)-docosapentaenoyl-CoA + 0.0269 (4Z,7Z,10Z,13Z,16Z,19Z)-docosahexaenoyl-CoA + 0.0005 (5Z,8Z,11Z)-eicosatrienoyl-CoA + 0.0043 (5Z,8Z,11Z,14Z,17Z)-eicosapentaenoyl-CoA + 0.0005 (6Z,9Z)-octadecadienoyl-CoA + 0.0027 (6Z,9Z,12Z,15Z)-octadecatetraenoyl-CoA + 0.0005 (6Z,9Z,12Z,15Z,18Z)-tetracosapentaenoyl-CoA + 0.0005 (6Z,9Z,12Z,15Z,18Z,21Z)-tetracosahexaenoyl-CoA + 0.0005 (7Z)-octadecenoyl-CoA + 0.0005 (7Z)-tetradecenoyl-CoA + 0.0031 (7Z,10Z,13Z,16Z)-docosatetraenoyl-CoA + 0.0101 (7Z,10Z,13Z,16Z,19Z)-docosapentaenoyl-CoA + 0.0005 (8Z,11Z)-eicosadienoyl-CoA + 0.0179 (8Z,11Z,14Z,17Z)-eicosatetraenoyl-CoA + 0.0005 (9E)-octadecenoyl-CoA + 0.0005 (9E)-tetradecenoyl-CoA + 0.0005 (9Z,12Z,15Z,18Z)-tetracosatetraenoyl-CoA + 0.0005 (9Z,12Z,15Z,18Z,21Z)-tetracosapentaenoyl-CoA + 0.0005 10,13,16,19-docosatetraenoyl-CoA + 0.0005 10,13,16-docosatrienoyl-CoA + 0.0005 12,15,18,21-tetracosatetraenoyl-CoA + 0.0005 13,16,19-docosatrienoyl-CoA + 0.0005 5-tetradecenoyl-CoA + 0.0053 7-hexadecenoyl-CoA + 0.0005 9-eicosenoyl-CoA + 0.0005 9-heptadecenoyl-CoA + 0.2118 arachidonyl-CoA + 0.0266 cis-vaccenoyl-CoA + 0.0228 dihomo-gamma-linolenoyl-CoA + 0.0005 docosanoyl-CoA + 0.0005 eicosanoyl-CoA + 0.0012 gamma-linolenoyl-CoA + 0.0005 heneicosanoyl-CoA + 0.0005 heptadecanoyl-CoA + 0.0005 hexacosanoyl-CoA + 0.0005 hexacosenoyl-CoA + 0.0005 lauroyl-CoA + 0.0019 linolenoyl-CoA + 0.0678 linoleoyl-CoA + 0.0056 myristoyl-CoA + 0.0005 nonadecanoyl-CoA + 0.136 oleoyl-CoA + 0.0005 palmitoleoyl-CoA + 0.0678 palmitoyl-CoA + 0.0005 pentadecanoyl-CoA + 0.3553 stearoyl-CoA + 0.0005 tetracosanoyl-CoA + 0.0005 tricosanoyl-CoA + 0.0005 tridecanoyl-CoA → acyl-CoA-LD-PI pool in the cytosol. HMR_0551, no gene assigned. PMID 16137928.
- 0.0001 (10Z)-heptadecenoyl-CoA + 0.0001 (11Z)-docosenoyl-CoA + 0.0001 (11Z)-eicosenoyl-CoA + 0.0001 (11Z,14Z)-eicosadienoyl-CoA + 0.0001 (11Z,14Z,17Z)-eicosatrienoyl-CoA + 0.0001 (13Z)-docosenoyl-CoA + 0.0001 (13Z)-eicosenoyl-CoA + 0.0001 (13Z)-octadecenoyl-CoA + 0.0001 (13Z,16Z)-docosadienoyl-CoA + 0.0001 (15Z)-tetracosenoyl-CoA + 0.0016 (4Z,7Z,10Z,13Z,16Z)-docosapentaenoyl-CoA + 0.0081 (4Z,7Z,10Z,13Z,16Z,19Z)-docosahexaenoyl-CoA + 0.0001 (5Z,8Z,11Z)-eicosatrienoyl-CoA + 0.0003 (5Z,8Z,11Z,14Z,17Z)-eicosapentaenoyl-CoA + 0.0001 (6Z,9Z)-octadecadienoyl-CoA + 0.0025 (6Z,9Z,12Z,15Z)-octadecatetraenoyl-CoA + 0.0001 (6Z,9Z,12Z,15Z,18Z)-tetracosapentaenoyl-CoA + 0.0001 (6Z,9Z,12Z,15Z,18Z,21Z)-tetracosahexaenoyl-CoA + 0.0001 (7Z)-octadecenoyl-CoA + 0.0001 (7Z)-tetradecenoyl-CoA + 0.0032 (7Z,10Z,13Z,16Z)-docosatetraenoyl-CoA + 0.0018 (7Z,10Z,13Z,16Z,19Z)-docosapentaenoyl-CoA + 0.0001 (8Z,11Z)-eicosadienoyl-CoA + 0.0001 (8Z,11Z,14Z,17Z)-eicosatetraenoyl-CoA + 0.0001 (9E)-octadecenoyl-CoA + 0.0001 (9E)-tetradecenoyl-CoA + 0.0001 (9Z,12Z,15Z,18Z)-tetracosatetraenoyl-CoA + 0.0001 (9Z,12Z,15Z,18Z,21Z)-tetracosapentaenoyl-CoA + 0.0001 10,13,16,19-docosatetraenoyl-CoA + 0.0001 10,13,16-docosatrienoyl-CoA + 0.0001 12,15,18,21-tetracosatetraenoyl-CoA + 0.0001 13,16,19-docosatrienoyl-CoA + 0.0001 5-tetradecenoyl-CoA + 0.0229 7-hexadecenoyl-CoA + 0.0001 9-eicosenoyl-CoA + 0.0001 9-heptadecenoyl-CoA + 0.0521 arachidonyl-CoA + 0.0217 cis-vaccenoyl-CoA + 0.0023 dihomo-gamma-linolenoyl-CoA + 0.0001 docosanoyl-CoA + 0.0001 eicosanoyl-CoA + 0.003 gamma-linolenoyl-CoA + 0.0001 heneicosanoyl-CoA + 0.0001 heptadecanoyl-CoA + 0.0001 hexacosanoyl-CoA + 0.0001 hexacosenoyl-CoA + 0.0001 lauroyl-CoA + 0.0119 linolenoyl-CoA + 0.281 linoleoyl-CoA + 0.0024 myristoyl-CoA + 0.0001 nonadecanoyl-CoA + 0.4226 oleoyl-CoA + 0.0001 palmitoleoyl-CoA + 0.12 palmitoyl-CoA + 0.0001 pentadecanoyl-CoA + 0.0384 stearoyl-CoA + 0.0001 tetracosanoyl-CoA + 0.0001 tricosanoyl-CoA + 0.0001 tridecanoyl-CoA → acyl-CoA-bile-PC pool in the cytosol. HMR_0553, no gene assigned. PMID 3111757.
- 0.0005 1-acylglycerol-3P-10,13,16,19-doco + 0.0005 1-acylglycerol-3P-10,13,16-docosa + 0.0005 1-acylglycerol-3P-10-heptade + 0.0005 1-acylglycerol-3P-11,14,17-eico + 0.0005 1-acylglycerol-3P-11,14-eicosa + 0.0005 1-acylglycerol-3P-11-docose + 0.0005 1-acylglycerol-3P-11-eico + 0.0005 1-acylglycerol-3P-12,15,18,21-tetra + 0.0005 1-acylglycerol-3P-13,16,19-doco + 0.0005 1-acylglycerol-3P-13,16-docosa + 0.0005 1-acylglycerol-3P-13-docose + 0.0005 1-acylglycerol-3P-13-eicose + 0.0005 1-acylglycerol-3P-13-octade + 0.0005 1-acylglycerol-3P-15-tetra + 0.0269 1-acylglycerol-3P-4,7,10,13,16,19-doco + 0.0124 1-acylglycerol-3P-4,7,10,13,16-docosa + 0.0043 1-acylglycerol-3P-5,8,11,14,17-eico + 0.0005 1-acylglycerol-3P-5,8,11-eico + 0.0005 1-acylglycerol-3P-5-tetrade + 0.0005 1-acylglycerol-3P-6,9,12,15,18,21-tetra + 0.0005 1-acylglycerol-3P-6,9,12,15,18-tetraco + 0.0027 1-acylglycerol-3P-6,9,12,15-octa + 0.0005 1-acylglycerol-3P-6,9-octa + 0.0101 1-acylglycerol-3P-7,10,13,16,19-docosa + 0.0031 1-acylglycerol-3P-7,10,13,16-docosa + 0.0053 1-acylglycerol-3P-7-hexade + 0.0005 1-acylglycerol-3P-7-octade + 0.0005 1-acylglycerol-3P-7-tetrade + 0.0179 1-acylglycerol-3P-8,11,14,17-eico + 0.0005 1-acylglycerol-3P-8,11-eico + 0.0005 1-acylglycerol-3P-9,12,15,18,21-tetra + 0.0005 1-acylglycerol-3P-9,12,15,18-tetraco + 0.0005 1-acylglycerol-3P-9-eicose + 0.0005 1-acylglycerol-3P-9-heptade + 0.0005 1-acylglycerol-3P-9-octade + 0.0005 1-acylglycerol-3P-9-tetrade + 0.2118 1-acylglycerol-3P-arach + 0.0266 1-acylglycerol-3P-cis-vac + 0.0228 1-acylglycerol-3P-dihomo-gamma + 0.0005 1-acylglycerol-3P-docosa + 0.0005 1-acylglycerol-3P-eico + 0.0012 1-acylglycerol-3P-gamma-lin + 0.0005 1-acylglycerol-3P-heneico + 0.0005 1-acylglycerol-3P-heptade + 0.0005 1-acylglycerol-3P-hexacosa + 0.0005 1-acylglycerol-3P-hexecose + 0.0005 1-acylglycerol-3P-laur + 0.0678 1-acylglycerol-3P-lin + 0.0019 1-acylglycerol-3P-linolen + 0.0056 1-acylglycerol-3P-myrist + 0.0005 1-acylglycerol-3P-nanode + 0.136 1-acylglycerol-3P-ol + 0.0678 1-acylglycerol-3P-palm + 0.0005 1-acylglycerol-3P-palmn + 0.0005 1-acylglycerol-3P-pentade + 0.3553 1-acylglycerol-3P-stea + 0.0005 1-acylglycerol-3P-tetraco + 0.0005 1-acylglycerol-3P-trico + 0.0005 1-acylglycerol-3P-tridec → 1-acylglycerol-3P-LD-PI pool in the cytosol. HMR_0559, no gene assigned. PMID 16137927.
- 0.002 1-acylglycerol-3P-10,13,16,19-doco + 0.002 1-acylglycerol-3P-10,13,16-docosa + 0.002 1-acylglycerol-3P-10-heptade + 0.002 1-acylglycerol-3P-11,14,17-eico + 0.002 1-acylglycerol-3P-11,14-eicosa + 0.002 1-acylglycerol-3P-11-docose + 0.002 1-acylglycerol-3P-11-eico + 0.002 1-acylglycerol-3P-12,15,18,21-tetra + 0.002 1-acylglycerol-3P-13,16,19-doco + 0.002 1-acylglycerol-3P-13,16-docosa + 0.002 1-acylglycerol-3P-13-docose + 0.002 1-acylglycerol-3P-13-eicose + 0.002 1-acylglycerol-3P-13-octade + 0.002 1-acylglycerol-3P-15-tetra + 0.003 1-acylglycerol-3P-4,7,10,13,16,19-doco + 0.002 1-acylglycerol-3P-4,7,10,13,16-docosa + 0.0068 1-acylglycerol-3P-5,8,11,14,17-eico + 0.002 1-acylglycerol-3P-5,8,11-eico + 0.002 1-acylglycerol-3P-5-tetrade + 0.002 1-acylglycerol-3P-6,9,12,15,18,21-tetra + 0.002 1-acylglycerol-3P-6,9,12,15,18-tetraco + 0.002 1-acylglycerol-3P-6,9,12,15-octa + 0.002 1-acylglycerol-3P-6,9-octa + 0.002 1-acylglycerol-3P-7,10,13,16,19-docosa + 0.002 1-acylglycerol-3P-7,10,13,16-docosa + 0.0358 1-acylglycerol-3P-7-hexade + 0.002 1-acylglycerol-3P-7-octade + 0.002 1-acylglycerol-3P-7-tetrade + 0.002 1-acylglycerol-3P-8,11,14,17-eico + 0.002 1-acylglycerol-3P-8,11-eico + 0.002 1-acylglycerol-3P-9,12,15,18,21-tetra + 0.002 1-acylglycerol-3P-9,12,15,18-tetraco + 0.002 1-acylglycerol-3P-9-eicose + 0.002 1-acylglycerol-3P-9-heptade + 0.002 1-acylglycerol-3P-9-octade + 0.002 1-acylglycerol-3P-9-tetrade + 0.0136 1-acylglycerol-3P-arach + 0.0453 1-acylglycerol-3P-cis-vac + 0.002 1-acylglycerol-3P-dihomo-gamma + 0.002 1-acylglycerol-3P-docosa + 0.002 1-acylglycerol-3P-eico + 0.002 1-acylglycerol-3P-gamma-lin + 0.002 1-acylglycerol-3P-heneico + 0.002 1-acylglycerol-3P-heptade + 0.002 1-acylglycerol-3P-hexacosa + 0.002 1-acylglycerol-3P-hexecose + 0.002 1-acylglycerol-3P-laur + 0.025 1-acylglycerol-3P-lin + 0.0075 1-acylglycerol-3P-linolen + 0.011 1-acylglycerol-3P-myrist + 0.002 1-acylglycerol-3P-nanode + 0.061 1-acylglycerol-3P-ol + 0.557 1-acylglycerol-3P-palm + 0.002 1-acylglycerol-3P-palmn + 0.002 1-acylglycerol-3P-pentade + 0.138 1-acylglycerol-3P-stea + 0.002 1-acylglycerol-3P-tetraco + 0.002 1-acylglycerol-3P-trico + 0.002 1-acylglycerol-3P-tridec → 1-acylglycerol-3P-LD-SM pool in the cytosol. HMR_0560, no gene assigned. PMID 16137928.
- 0.0001 1-acylglycerol-3P-10,13,16,19-doco + 0.0001 1-acylglycerol-3P-10,13,16-docosa + 0.0001 1-acylglycerol-3P-10-heptade + 0.0001 1-acylglycerol-3P-11,14,17-eico + 0.0001 1-acylglycerol-3P-11,14-eicosa + 0.0001 1-acylglycerol-3P-11-docose + 0.0001 1-acylglycerol-3P-11-eico + 0.0001 1-acylglycerol-3P-12,15,18,21-tetra + 0.0001 1-acylglycerol-3P-13,16,19-doco + 0.0001 1-acylglycerol-3P-13,16-docosa + 0.0001 1-acylglycerol-3P-13-docose + 0.0001 1-acylglycerol-3P-13-eicose + 0.0001 1-acylglycerol-3P-13-octade + 0.0001 1-acylglycerol-3P-15-tetra + 0.0081 1-acylglycerol-3P-4,7,10,13,16,19-doco + 0.0016 1-acylglycerol-3P-4,7,10,13,16-docosa + 0.0003 1-acylglycerol-3P-5,8,11,14,17-eico + 0.0001 1-acylglycerol-3P-5,8,11-eico + 0.0001 1-acylglycerol-3P-5-tetrade + 0.0001 1-acylglycerol-3P-6,9,12,15,18,21-tetra + 0.0001 1-acylglycerol-3P-6,9,12,15,18-tetraco + 0.0025 1-acylglycerol-3P-6,9,12,15-octa + 0.0001 1-acylglycerol-3P-6,9-octa + 0.0018 1-acylglycerol-3P-7,10,13,16,19-docosa + 0.0032 1-acylglycerol-3P-7,10,13,16-docosa + 0.0229 1-acylglycerol-3P-7-hexade + 0.0001 1-acylglycerol-3P-7-octade + 0.0001 1-acylglycerol-3P-7-tetrade + 0.0001 1-acylglycerol-3P-8,11,14,17-eico + 0.0001 1-acylglycerol-3P-8,11-eico + 0.0001 1-acylglycerol-3P-9,12,15,18,21-tetra + 0.0001 1-acylglycerol-3P-9,12,15,18-tetraco + 0.0001 1-acylglycerol-3P-9-eicose + 0.0001 1-acylglycerol-3P-9-heptade + 0.0001 1-acylglycerol-3P-9-octade + 0.0001 1-acylglycerol-3P-9-tetrade + 0.0521 1-acylglycerol-3P-arach + 0.0217 1-acylglycerol-3P-cis-vac + 0.0023 1-acylglycerol-3P-dihomo-gamma + 0.0001 1-acylglycerol-3P-docosa + 0.0001 1-acylglycerol-3P-eico + 0.003 1-acylglycerol-3P-gamma-lin + 0.0001 1-acylglycerol-3P-heneico + 0.0001 1-acylglycerol-3P-heptade + 0.0001 1-acylglycerol-3P-hexacosa + 0.0001 1-acylglycerol-3P-hexecose + 0.0001 1-acylglycerol-3P-laur + 0.281 1-acylglycerol-3P-lin + 0.0119 1-acylglycerol-3P-linolen + 0.0024 1-acylglycerol-3P-myrist + 0.0001 1-acylglycerol-3P-nanode + 0.4226 1-acylglycerol-3P-ol + 0.12 1-acylglycerol-3P-palm + 0.0001 1-acylglycerol-3P-palmn + 0.0001 1-acylglycerol-3P-pentade + 0.0384 1-acylglycerol-3P-stea + 0.0001 1-acylglycerol-3P-tetraco + 0.0001 1-acylglycerol-3P-trico + 0.0001 1-acylglycerol-3P-tridec → 1-acylglycerol-3P-bile-PC pool in the cytosol. HMR_0561, no gene assigned. PMID 3111757.
- fatty acid-LD-PC pool ⇌ 0.0005 (10Z)-heptadecenoic acid + 0.0005 (11Z,14Z)-eicosadienoic acid + 0.0005 (11Z,14Z,17Z)-eicosatrienoic acid + 0.0005 (13Z)-eicosenoic acid + 0.0005 (13Z)-octadecenoic acid + 0.0005 (13Z,16Z)-docosadienoic acid + 0.0039 (4Z,7Z,10Z,13Z,16Z)-DPA + 0.0005 (6Z,9Z)-octadecadienoic acid + 0.0005 (6Z,9Z,12Z,15Z,18Z)-TPA + 0.0005 (6Z,9Z,12Z,15Z,18Z,21Z)-THA + 0.0005 (7Z)-octadecenoic acid + 0.0005 (7Z)-tetradecenoic acid + 0.0005 (9E)-tetradecenoic acid + 0.0005 (9Z,12Z,15Z,18Z)-TTA + 0.0005 (9Z,12Z,15Z,18Z,21Z)-TPA + 0.0005 10,13,16,19-docosatetraenoic acid + 0.0005 10,13,16-docosatriynoic acid + 0.0005 12,15,18,21-tetracosatetraenoic acid + 0.0005 13,16,19-docosatrienoic acid + 0.0005 7-palmitoleic acid + 0.0005 8,11-eicosadienoic acid + 0.0005 9-eicosenoic acid + 0.0005 9-heptadecylenic acid + 0.0011 adrenic acid + 0.0709 arachidonate + 0.0005 behenic acid + 0.0005 cerotic acid + 0.0005 cis-cetoleic acid + 0.0005 cis-erucic acid + 0.0005 cis-gondoic acid + 0.0271 cis-vaccenic acid + 0.0252 DHA + 0.0228 dihomo-gamma-linolenate + 0.0056 DPA + 0.0005 eicosanoate + 0.0005 elaidate + 0.0109 EPA + 0.0036 gamma-linolenate + 0.0005 henicosanoic acid + 0.0005 lauric acid + 0.0005 lignocerate + 0.2479 linoleate + 0.0047 linolenate + 0.0005 margaric acid + 0.0005 mead acid + 0.0054 myristic acid + 0.0005 nervonic acid + 0.0005 nonadecylic acid + 0.1143 oleate + 0.0178 omega-3-arachidonic acid + 0.2781 palmitate + 0.0105 palmitolate + 0.0005 pentadecylic acid + 0.0005 physeteric acid + 0.1271 stearate + 0.0026 stearidonic acid + 0.0005 tricosanoic acid + 0.0005 tridecylic acid + 0.0005 ximenic acid in the cytosol. HMR_0688, no gene assigned. PMID 16137923.
- H2O + 3 palmitate + sn-glycerol-3-phosphate + 0.27 stearate → Pi + fatty acid pool in the cytosol. HMR_10019, no gene assigned.
- LDL remnant → 25 2-lysolecithin pool + apoB100 + 110 CDP-diacylglycerol-LD-PI pool + 425 PC-LD pool + 30 PE-LD pool + 160 SM pool in the lysosome. HMR_5238, no gene assigned.
- chylomicron remnant [lysosome] → 2-lysolecithin pool [lysosome] + apoB48 [lysosome] + apoE [lysosome] + 2 cholesterol [lysosome] + 3 cholesterol-ester pool [lysosome] + PC-LD pool [lysosome] + PE-LD pool [lysosome] + PI pool [lysosome] + PS-LD pool [lysosome] + SM pool [cytosol] + 90 TAG-LD pool [lysosome]. HMR_5247, no gene assigned.
- 0.0778 alanine + 0.0531 arginine + 0.0373 asparagine + 0.0547 aspartate + 0.014 cysteine + 0.0778 glutamate + 0.0442 glutamine + 0.0697 glycine + 0.0205 histidine + 0.0502 isoleucine + 0.095 leucine + 0.0716 lysine + 0.023 methionine + 0.0363 phenylalanine + 0.0499 proline + 0.0679 serine + 0.0526 threonine + 0.0096 tryptophan + 0.0274 tyrosine + 0.0674 valine → protein pool in the cytosol. HMR_10016, no gene assigned.
- 0.41 choline + CTP + 0.38 ethanolamine + 0.1 inositol + 0.11 serine + phosphatidate → CMP + PPi + phosphatidyl pool in the cytosol. HMR_10018, no gene assigned.
- 0.004256 (S)-dihydroorotate + 0.001372 2,3-bisphospho-D-glycerate + 0.002171 3-phospho-D-glycerate + 0.002548 3-phosphoserine + 0.000168 acetyl-CoA + 0.003295 ADP + 0.004615 AKG + 0.040409 alanine + 0.000243 AMP + 0.001476 arginine + 0.001245 asparagine + 0.086401 aspartate + 0.027057 ATP + 0.003381 citrate + 0.023369 CoA + 0.005194 CTP + 0.000486 cysteine + 0.000214 dCMP + 0.009415 DHAP + 0.008772 fructose-1,6-bisphosphate + 0.000562 fructose-6-phosphate + 0.002808 fumarate + 0.000816 GAP + 0.000174 GDP + 0.003908 glucose-6-phosphate + 0.36912 glutamate + 0.099753 glutamine + 0.021499 glycine + 0.000104 GMP + 0.017868 GSH + 0.000104 GSSG + 0.00392 GTP + 0.002374 histidine + 0.000185 isocitrate + 0.010185 isoleucine + 0.010185 leucine + 0.00293 lysine + 0.008043 malate + 0.0037 methionine + 0.002907 NAD+ + 0.000434 NADH + 0.000162 NADP+ + 0.000376 NADPH + 0.004864 phenylalanine + 0.010237 phenylpyruvate + 0.007133 proline + 0.034017 pyruvate + 0.000162 ribose-5-phosphate + 0.028134 serine + 0.038748 threonine + 0.001042 tryptophan + 0.005431 tyrosine + 0.00077 UDP + 0.00883 UDP-glucose + 0.000567 UDP-glucuronate + 0.051926 UDP-N-acetylglucosamine + 0.010208 UTP + 0.008761 valine → metabolite pool in the cytosol. HMR_10020, no gene assigned.
- 0.0005 1-acylglycerol-3P-10,13,16,19-doco + 0.0005 1-acylglycerol-3P-10,13,16-docosa + 0.0005 1-acylglycerol-3P-10-heptade + 0.0005 1-acylglycerol-3P-11,14,17-eico + 0.0005 1-acylglycerol-3P-11,14-eicosa + 0.0005 1-acylglycerol-3P-11-docose + 0.0005 1-acylglycerol-3P-11-eico + 0.0005 1-acylglycerol-3P-12,15,18,21-tetra + 0.0005 1-acylglycerol-3P-13,16,19-doco + 0.0005 1-acylglycerol-3P-13,16-docosa + 0.0005 1-acylglycerol-3P-13-docose + 0.0005 1-acylglycerol-3P-13-eicose + 0.0005 1-acylglycerol-3P-13-octade + 0.0005 1-acylglycerol-3P-15-tetra + 0.0252 1-acylglycerol-3P-4,7,10,13,16,19-doco + 0.0039 1-acylglycerol-3P-4,7,10,13,16-docosa + 0.0109 1-acylglycerol-3P-5,8,11,14,17-eico + 0.0005 1-acylglycerol-3P-5,8,11-eico + 0.0005 1-acylglycerol-3P-5-tetrade + 0.0005 1-acylglycerol-3P-6,9,12,15,18,21-tetra + 0.0005 1-acylglycerol-3P-6,9,12,15,18-tetraco + 0.0026 1-acylglycerol-3P-6,9,12,15-octa + 0.0005 1-acylglycerol-3P-6,9-octa + 0.0056 1-acylglycerol-3P-7,10,13,16,19-docosa + 0.0011 1-acylglycerol-3P-7,10,13,16-docosa + 0.0105 1-acylglycerol-3P-7-hexade + 0.0005 1-acylglycerol-3P-7-octade + 0.0005 1-acylglycerol-3P-7-tetrade + 0.0178 1-acylglycerol-3P-8,11,14,17-eico + 0.0005 1-acylglycerol-3P-8,11-eico + 0.0005 1-acylglycerol-3P-9,12,15,18,21-tetra + 0.0005 1-acylglycerol-3P-9,12,15,18-tetraco + 0.0005 1-acylglycerol-3P-9-eicose + 0.0005 1-acylglycerol-3P-9-heptade + 0.0005 1-acylglycerol-3P-9-octade + 0.0005 1-acylglycerol-3P-9-tetrade + 0.0709 1-acylglycerol-3P-arach + 0.0271 1-acylglycerol-3P-cis-vac + 0.0228 1-acylglycerol-3P-dihomo-gamma + 0.0005 1-acylglycerol-3P-docosa + 0.0005 1-acylglycerol-3P-eico + 0.0036 1-acylglycerol-3P-gamma-lin + 0.0005 1-acylglycerol-3P-heneico + 0.0005 1-acylglycerol-3P-heptade + 0.0005 1-acylglycerol-3P-hexacosa + 0.0005 1-acylglycerol-3P-hexecose + 0.0005 1-acylglycerol-3P-laur + 0.2479 1-acylglycerol-3P-lin + 0.0047 1-acylglycerol-3P-linolen + 0.0054 1-acylglycerol-3P-myrist + 0.0005 1-acylglycerol-3P-nanode + 0.1143 1-acylglycerol-3P-ol + 0.2781 1-acylglycerol-3P-palm + 0.0005 1-acylglycerol-3P-palmn + 0.0005 1-acylglycerol-3P-pentade + 0.1271 1-acylglycerol-3P-stea + 0.0005 1-acylglycerol-3P-tetraco + 0.0005 1-acylglycerol-3P-trico + 0.0005 1-acylglycerol-3P-tridec → 1-acylglycerol-3P-LD-PC pool in the cytosol. HMR_0556, no gene assigned. PMID 16137924.

Genes: MGLL, ABHD12, ABHD6, PLIN3, PLIN2, BSCL2, FITM2, PRKACA, PRKACB, FABP4, PPP1CA, PPP1CC, PPP1CB